Drug metabolism - other enzymes in an organism or community that the file does not name
Subsystem of 1496.5105.PATRIC.KEGGprot.bhi (csbl/cdifficile_diet_interactions), a genome-scale metabolic model of an organism or community that the file does not name. It holds 8 reactions and 13 genes.
The model file names no subsystems; reactions are grouped by the subsystem or pathway that their identifiers have in BiGG, VMH, KEGG or MetaCyc, so a group may be only a fragment of its pathway.
Identifiers like cdf:CD630_20830 are KEGG genes, often of other species, which seem to stand in for this genome's matching genes.

- 5-Fluorodihydrouracil + H2O <=> 2-Fluoro-3-ureidopropionic acid + H+ in the cytosol. 5,6-dihydro-5-fluorouracil amidohydrolase (EC 3.5.2.2), encoded by cdf:CD630_20830 or cdf:CD630_31780.
- 6-Methylmercaptopurine + PRPP <=> 6-Methylthioinosine-5'-monophosphate + PPi + H+ in the cytosol. 6-Methylthiopurine 5'-Monophosphate Ribonucleotide:Diphosphate Phospho-D-Ribosyltransferase (EC 2.4.2.8), encoded by cdc:CD196_3045 or cdf:CD630_26910.
- Mercaptopurine + PRPP <=> 6-Thioinosine 5'-monophosphate + PPi + H+ in the cytosol. 6-Thioinosine 5'-Monophosphate:Diphosphate Phospho-D-Ribosyltransferase (EC 2.4.2.8), encoded by cdc:CD196_3045 or cdf:CD630_26910.
- 6-Thioinosine 5'-monophosphate + H2O + NAD <=> 6-Thioxanthine 5'-monophosphate + NADH + H+ in the cytosol. 6-thioinosine 5'-monophosphate:NAD+ oxidoreductase (EC 1.1.1.205), encoded by mru:mru_1208 or mfs:MFS40622_0148 or nir:NSED_00660 or cdf:CD630_23350 or mka:MK1600.
- H2O + ATP + L-Glutamine + 6-Thioxanthine 5'-monophosphate <=> 6-Thioguanosine monophosphate + PPi + AMP + L-Glutamate + 3 H+ in the cytosol. 6-Thioxanthine 5'-Monophosphate:L-Glutamine Amido-Ligase (Amp-Forming) (EC 6.3.5.2), encoded by cdf:CD630_01980.
- Thioguanine + PRPP <=> 6-Thioguanosine monophosphate + PPi + H+ in the cytosol. 6-Thioguanosine Monophosphate:Diphosphate Phospho-D-Ribosyltransferase (EC 2.4.2.8), encoded by cdc:CD196_3045 or cdf:CD630_26910.
- 5-Fluorouridine + ATP <=> 5-Fluorouridine monophosphate + ADP + H+ in the cytosol. ATP:5-fluorouridine 5'-phosphotransferase (EC 2.7.1.48), encoded by ial:IALB_0134 or cdf:CD630_05570.
- 5'-Deoxy-5-fluorocytidine + H2O + H+ <=> Doxifluridine + NH3 in the cytosol. 5'-deoxy-5-fluorocytidine aminohydrolase (EC 3.5.4.5), encoded by cdf:CD630_24380.